Cholesterol metabolism in Escherichia coli KTE197
Subsystem of AGORA2 Escherichia coli KTE197, a genome-scale metabolic model of Escherichia coli KTE197, version 2.01. It holds 4 reactions and 3 genes.

1. Dimethylallyltranstransferase (DMATT), EC 2.5.1.1
   Dimethylallyl diphosphate + Isopentenyl diphosphate → Geranyl diphosphate + Diphosphate  (cytosol)
   Genes: A155_RS16080 and unknown gene and A155_RS02840 and unknown gene
   Rhea 22411; KEGG R01658; MetaNetX MNXR97512

2. Geranyltranstransferase (GRTT), EC 2.5.1.10
   Geranyl diphosphate + Isopentenyl diphosphate → Farnesyl diphosphate + Diphosphate  (cytosol)
   Genes: (unknown gene and A155_RS02840 and unknown gene and A155_RS16080) or A155_RS16080
   Rhea 19364; KEGG R02003; MetaNetX MNXR99634

3. Farnesyltranstransferase (FRTT), EC 2.5.1.29
   Farnesyl diphosphate + Isopentenyl diphosphate → 2-trans,6-trans,10-trans-geranylgeranyl diphosphate(3-) + Diphosphate  (cytosol)
   Genes: A155_RS02840
   MetaNetX MNXR55435

4. Farnesyltranstransferase (Trans, Trans, Cis-Geranylgeranyl Diphosphate-Generating) (FT), EC 2.5.1.-
   Farnesyl diphosphate + Isopentenyl diphosphate → Diphosphate + trans,trans,cis-Geranylgeranyl diphosphate  (cytosol)
   Genes: A155_RS17440
   MetaNetX MNXR99666

Genes: A155_RS16080, A155_RS02840, A155_RS17440